One subsystem of Model Exported from COBRA Toolbox (emilpaulitz/PCM), a genome-scale metabolic model of Arabidopsis thaliana: 6 reactions and 15 genes.

reaction | equation | compartment | EC | gene rule | PMID
Chorismate pyruvate-lyase (amino-accepting) | Glutamine + Chorismate -> Pyruvate + Glutamate + H+, proton + Anthranilate | chloroplast | 4.1.3.27 | (AT1G24807 and ASA2 and AT3G55870 and AT5G57890) or ((lcl_NC_048431.1_prot_XP_034698106.1_883 or lcl_NC_048431.1_prot_XP_034698113.1_882) and ASA2 and AT3G55870 and AT5G57890) or (ASB1 and ASA2 and AT3G55870 and AT5G57890) or (AT1G24807 and ASA2 and ASA1 and AT5G57890) or ((lcl_NC_048431.1_prot_XP_034698106.1_883 or lcl_NC_048431.1_prot_XP_034698113.1_882) and ASA2 and ASA1 and AT5G57890) or (ASB1 and ASA2 and ASA1 and AT5G57890) | -
(1S,2R)-1-C-(indol-3-yl)glycerol 3-phosphate D-glyceraldehyde-3-phosphate-lyase | Indoleglycerol phosphate <-> 2 H+, proton + Glyceraldehyde 3-phosphate + Indole | chloroplast | 4.2.1.20, 4.1.2.8 | (TSA1 and lcl_NC_048449.1_prot_XP_034679455.1_705) or (TSA1 and lcl_NC_048449.1_prot_XP_034679455.1_705) | -
N-(5-Phospho-beta-D-ribosyl)anthranilate ketol-isomerase | 3 H+, proton + N-(5-Phospho-D-ribosyl)anthranilate -> 1-(2-Carboxyphenylamino)-1-deoxy-D-ribulose 5-phosphate | chloroplast | 5.3.1.24 | LOC117928748 | -
1-(2-Carboxyphenylamino)-1-deoxy-D-ribulose-5-phosphate carboxy-lyase(cyclizing) | 1-(2-Carboxyphenylamino)-1-deoxy-D-ribulose 5-phosphate -> H2O, water + CO2, carbon dioxide + Indoleglycerol phosphate | chloroplast | 4.1.1.48 | LOC117926472 | -
L-serine hydro-lyase (adding indole; L-tryptophan-forming) | Serine + Indole -> H2O, water + L-Tryptophan | chloroplast | 4.2.1.20 | (TSA1 and lcl_NC_048449.1_prot_XP_034679455.1_705) or (TSA1 and lcl_NC_048449.1_prot_XP_034679455.1_705) | -
N-(5-Phospho-D-ribosyl)anthranilate:pyrophosphate phosphoribosyl-transferase | Diphosphate, Pyrophosphate + N-(5-Phospho-D-ribosyl)anthranilate <-> Anthranilate + 5-Phosphoribosyl 1-pyrophosphate | chloroplast | 2.4.2.18 | LOC117904880 or LOC117931361 or lcl_NC_048447.1_prot_XP_034673577.1_408 | -

Subsystem: MetaCyc:L-tryptophan biosynthesis